A KEGG organism pathway
Organism: Stereum hirsutum (Eukaryotes > Fungi > Basidiomycetes > Agaricomycetes)
The steps and any description are KEGG's general ones. This genome's genes are matched to them by orthology.

Reaction sequence 1:
(1) beta-D-Glucose 6-phosphate => D-Glucono-1,5-lactone 6-phosphate. beta-D-Glucose 6-phosphate + NADP+ <=> D-Glucono-1,5-lactone 6-phosphate + NADPH + H+ (R02736, EC 1.1.1.363, 1.1.1.49). Catalysed by glucose-6-phosphate 1-dehydrogenase: STEHIDRAFT_146435. Alternatively: beta-D-Glucose 6-phosphate + NAD+ <=> D-Glucono-1,5-lactone 6-phosphate + NADH + H+ (R10907, EC 1.1.1.363). Catalysed by glucose-6-phosphate 1-dehydrogenase: STEHIDRAFT_146435.
(2) D-Glucono-1,5-lactone 6-phosphate => 6-Phospho-D-gluconate. D-Glucono-1,5-lactone 6-phosphate + H2O <=> 6-Phospho-D-gluconate (R02035, EC 3.1.1.31). Catalysed by 6-phosphogluconolactonase: STEHIDRAFT_127452.
(3) 6-Phospho-D-gluconate => D-Ribulose 5-phosphate. 6-Phospho-D-gluconate + NADP+ <=> D-Ribulose 5-phosphate + CO2 + NADPH + H+ (R01528, EC 1.1.1.44). Catalysed by 6-phosphogluconate dehydrogenase: STEHIDRAFT_133301, STEHIDRAFT_84501. Alternatively: 6-Phospho-D-gluconate + NAD+ <=> D-Ribulose 5-phosphate + CO2 + NADH + H+ (R10221, EC 1.1.1.343). Catalysed by 6-phosphogluconate dehydrogenase: STEHIDRAFT_133301, STEHIDRAFT_84501.
(4) D-Ribulose 5-phosphate <=> D-Xylulose 5-phosphate (R01529, EC 5.1.3.1). Catalysed by ribulose-phosphate 3-epimerase: STEHIDRAFT_71779.
(5) From the product of step 3: D-Ribulose 5-phosphate <=> D-Ribose 5-phosphate. D-Ribose 5-phosphate <=> D-Ribulose 5-phosphate (R01056, EC 5.3.1.6). Catalysed by ribose 5-phosphate isomerase A: STEHIDRAFT_133068; ribose 5-phosphate isomerase B: STEHIDRAFT_98416.
(6) D-Ribose 5-phosphate + D-Xylulose 5-phosphate <=> Sedoheptulose 7-phosphate + D-Glyceraldehyde 3-phosphate. Sedoheptulose 7-phosphate + D-Glyceraldehyde 3-phosphate <=> D-Ribose 5-phosphate + D-Xylulose 5-phosphate (R01641, EC 2.2.1.1). Catalysed by transketolase: STEHIDRAFT_75260.
(7) Sedoheptulose 7-phosphate + D-Glyceraldehyde 3-phosphate <=> D-Erythrose 4-phosphate + D-Fructose 6-phosphate (R08575, EC 2.2.1.2). Catalysed by transaldolase: STEHIDRAFT_167936, STEHIDRAFT_61886, STEHIDRAFT_85624.
(8) D-Erythrose 4-phosphate + D-Xylulose 5-phosphate <=> D-Fructose 6-phosphate + D-Glyceraldehyde 3-phosphate. D-Fructose 6-phosphate + D-Glyceraldehyde 3-phosphate <=> D-Erythrose 4-phosphate + D-Xylulose 5-phosphate (R01067, EC 2.2.1.1). Catalysed by transketolase: STEHIDRAFT_75260.
(9) D-Fructose 6-phosphate <=> alpha-D-Glucose 6-phosphate. alpha-D-Glucose 6-phosphate <=> D-Fructose 6-phosphate (R13199, EC 5.3.1.9). Catalysed by glucose-6-phosphate isomerase: STEHIDRAFT_121211.
(10) alpha-D-Glucose 6-phosphate <=> beta-D-Glucose 6-phosphate (R02739, EC 5.3.1.9). Catalysed by glucose-6-phosphate isomerase: STEHIDRAFT_121211.

Reaction sequence 2:
(1) alpha-D-Glucose => alpha-D-Glucose 6-phosphate. ATP + alpha-D-Glucose <=> ADP + alpha-D-Glucose 6-phosphate (R01786, EC 2.7.1.1). Catalysed by hexokinase: STEHIDRAFT_146237, STEHIDRAFT_146600.
(2) alpha-D-Glucose 6-phosphate <=> D-Fructose 6-phosphate. Reaction R13199 (STEHIDRAFT_121211), as in step 9 of reaction sequence 1.
(3) D-Fructose 6-phosphate => D-Fructose 1,6-bisphosphate. ATP + D-Fructose 6-phosphate <=> ADP + D-Fructose 1,6-bisphosphate (R00756, EC 2.7.1.11). Catalysed by 6-phosphofructokinase 1: STEHIDRAFT_49352.
(4) D-Fructose 1,6-bisphosphate <=> Glycerone phosphate + D-Glyceraldehyde 3-phosphate (R01068, EC 4.1.2.13). Catalysed by fructose-bisphosphate aldolase, class I: STEHIDRAFT_58340; fructose-bisphosphate aldolase, class II: STEHIDRAFT_131721, STEHIDRAFT_168130.
(5) Glycerone phosphate <=> D-Glyceraldehyde 3-phosphate. D-Glyceraldehyde 3-phosphate <=> Glycerone phosphate (R01015, EC 5.3.1.1). Catalysed by triosephosphate isomerase (TIM): STEHIDRAFT_100653.
(6) D-Glyceraldehyde 3-phosphate <=> 3-Phospho-D-glyceroyl phosphate. D-Glyceraldehyde 3-phosphate + Orthophosphate + NAD+ <=> 3-Phospho-D-glyceroyl phosphate + NADH + H+ (R01061, EC 1.2.1.12). Catalysed by glyceraldehyde 3-phosphate dehydrogenase (phosphorylating): STEHIDRAFT_105784.
(7) 3-Phospho-D-glyceroyl phosphate <=> 3-Phospho-D-glycerate. ATP + 3-Phospho-D-glycerate <=> ADP + 3-Phospho-D-glyceroyl phosphate (R01512, EC 2.7.2.3). Catalysed by phosphoglycerate kinase: STEHIDRAFT_52104.
(8) 3-Phospho-D-glycerate <=> 2-Phospho-D-glycerate. 2-Phospho-D-glycerate <=> 3-Phospho-D-glycerate (R01518, EC 5.4.2.11, 5.4.2.12). Catalysed by 2,3-bisphosphoglycerate-independent phosphoglycerate mutase: STEHIDRAFT_88135; 2,3-bisphosphoglycerate-dependent phosphoglycerate mutase: STEHIDRAFT_50803.
(9) 2-Phospho-D-glycerate <=> Phosphoenolpyruvate. 2-Phospho-D-glycerate <=> Phosphoenolpyruvate + H2O (R00658, EC 4.2.1.11). Catalysed by enolase 1/2/3: STEHIDRAFT_133208.
(10) Phosphoenolpyruvate => Pyruvate. ATP + Pyruvate <=> ADP + Phosphoenolpyruvate (R00200, EC 2.7.1.40). Catalysed by pyruvate kinase: STEHIDRAFT_90006.

Reaction sequence 3:
(1) Acetyl-CoA + Oxaloacetate <=> Citrate. Citrate + CoA <=> Acetyl-CoA + H2O + Oxaloacetate (R00351, EC 2.3.3.1, 2.3.3.5). Catalysed by citrate synthase: STEHIDRAFT_127912, STEHIDRAFT_166375, STEHIDRAFT_72555.
(2) Citrate => Isocitrate. Citrate <=> cis-Aconitate + H2O (R01325, EC 4.2.1.3). Catalysed by aconitate hydratase: STEHIDRAFT_68582. Then: Isocitrate <=> cis-Aconitate + H2O (R01900, EC 4.2.1.3). Catalysed by aconitate hydratase: STEHIDRAFT_68582. Alternatively: Citrate <=> Isocitrate (R01324, EC 4.2.1.3). Catalysed by aconitate hydratase: STEHIDRAFT_68582.
(3) Isocitrate => 2-Oxoglutarate. Isocitrate + NADP+ <=> Oxalosuccinate + NADPH + H+ (R01899, EC 1.1.1.42). Catalysed by isocitrate dehydrogenase: STEHIDRAFT_121051. Then: Oxalosuccinate <=> 2-Oxoglutarate + CO2 (R00268, EC 1.1.1.42). Catalysed by isocitrate dehydrogenase: STEHIDRAFT_121051. Alternatively: Isocitrate + NADP+ <=> 2-Oxoglutarate + CO2 + NADPH + H+ (R00267, EC 1.1.1.42). Catalysed by isocitrate dehydrogenase: STEHIDRAFT_121051. Alternatively: Isocitrate + NAD+ <=> 2-Oxoglutarate + CO2 + NADH + H+ (R00709, EC 1.1.1.41). Catalysed by isocitrate dehydrogenase (NAD+): STEHIDRAFT_146164, STEHIDRAFT_95675.
(4) 2-Oxoglutarate + Enzyme N6-(lipoyl)lysine => [Dihydrolipoyllysine-residue succinyltransferase] S-succinyldihydrolipoyllysine. 2-Oxoglutarate + Thiamin diphosphate <=> 3-Carboxy-1-hydroxypropyl-ThPP + CO2 (R00621, EC 1.2.4.2). Catalysed by 2-oxoglutarate dehydrogenase E1 component: STEHIDRAFT_168902. Then: 3-Carboxy-1-hydroxypropyl-ThPP + Enzyme N6-(lipoyl)lysine <=> [Dihydrolipoyllysine-residue succinyltransferase] S-succinyldihydrolipoyllysine + Thiamin diphosphate (R03316, EC 1.2.4.2). Catalysed by 2-oxoglutarate dehydrogenase E1 component: STEHIDRAFT_168902. Alternatively: 2-Oxoglutarate + Enzyme N6-(lipoyl)lysine <=> [Dihydrolipoyllysine-residue succinyltransferase] S-succinyldihydrolipoyllysine + CO2 (R01700, EC 1.2.4.2). Catalysed by 2-oxoglutarate dehydrogenase E1 component: STEHIDRAFT_168902.
(5) [Dihydrolipoyllysine-residue succinyltransferase] S-succinyldihydrolipoyllysine => Succinyl-CoA + Enzyme N6-(dihydrolipoyl)lysine. Succinyl-CoA + Enzyme N6-(dihydrolipoyl)lysine <=> CoA + [Dihydrolipoyllysine-residue succinyltransferase] S-succinyldihydrolipoyllysine (R02570, EC 2.3.1.61). Catalysed by 2-oxoglutarate dehydrogenase E2 component (dihydrolipoamide succinyltransferase): STEHIDRAFT_109302.
(6) Enzyme N6-(dihydrolipoyl)lysine => Enzyme N6-(lipoyl)lysine. Enzyme N6-(dihydrolipoyl)lysine + NAD+ <=> Enzyme N6-(lipoyl)lysine + NADH + H+ (R07618, EC 1.8.1.4). Catalysed by dihydrolipoyl dehydrogenase: STEHIDRAFT_87609.
(7) Succinyl-CoA <=> Succinate. GTP + Succinate + CoA <=> GDP + Orthophosphate + Succinyl-CoA (R00432, EC 6.2.1.4). Catalysed by succinyl-CoA synthetase alpha subunit: STEHIDRAFT_143915; succinyl-CoA synthetase beta subunit: STEHIDRAFT_144091. Alternatively: ITP + Succinate + CoA <=> IDP + Orthophosphate + Succinyl-CoA (R00727, EC 6.2.1.4). Catalysed by succinyl-CoA synthetase alpha subunit: STEHIDRAFT_143915; succinyl-CoA synthetase beta subunit: STEHIDRAFT_144091.
(8) Succinate <=> Fumarate. Quinone + Succinate <=> Hydroquinone + Fumarate (R02164, EC 1.3.5.1). Catalysed by succinate dehydrogenase (ubiquinone) flavoprotein subunit: STEHIDRAFT_93217; succinate dehydrogenase (ubiquinone) iron-sulfur subunit: STEHIDRAFT_123376; succinate dehydrogenase (ubiquinone) cytochrome b560 subunit: STEHIDRAFT_144312; succinate dehydrogenase (ubiquinone) membrane anchor subunit: STEHIDRAFT_60709.
(9) Fumarate <=> (S)-Malate. (S)-Malate <=> Fumarate + H2O (R01082, EC 4.2.1.2). Catalysed by fumarate hydratase, class II: STEHIDRAFT_117634.
(10) (S)-Malate <=> Oxaloacetate. (S)-Malate + NAD+ <=> Oxaloacetate + NADH + H+ (R00342, EC 1.1.1.37). Catalysed by malate dehydrogenase: STEHIDRAFT_61502, STEHIDRAFT_80780.

Reaction sequence 4:
(1) Propanoyl-CoA => Propenoyl-CoA. Propanoyl-CoA + Oxygen <=> Propenoyl-CoA + Hydrogen peroxide (R12356, EC 1.3.3.6). Catalysed by acyl-CoA oxidase: STEHIDRAFT_100248, STEHIDRAFT_100254, STEHIDRAFT_122247, STEHIDRAFT_128390, STEHIDRAFT_61123.
(2) Propenoyl-CoA => 3-Hydroxypropionyl-CoA. 3-Hydroxypropionyl-CoA <=> Propenoyl-CoA + H2O (R03045, EC 4.2.1.17, 4.2.1.-). Catalysed by enoyl-CoA hydratase: STEHIDRAFT_135564; multifunctional beta-oxidation protein: STEHIDRAFT_73303.
(3) 3-Hydroxypropionyl-CoA => 3-Hydroxypropanoate. 3-Hydroxypropanoate + CoA <=> 3-Hydroxypropionyl-CoA + H2O (R03158, EC 3.1.2.4). Catalysed by 3-hydroxyisobutyryl-CoA hydrolase: STEHIDRAFT_118881.
(4) 3-Hydroxypropanoate => 3-Oxopropanoate. 3-Hydroxypropanoate + NAD+ <=> 3-Oxopropanoate + NADH + H+ (R01608, EC 1.1.1.59). Catalysed by 3-hydroxyisobutyrate/3-hydroxypropionate dehydrogenase: STEHIDRAFT_59594.
(5) 3-Oxopropanoate => Acetyl-CoA. 3-Oxopropanoate + CoA + NAD+ <=> Acetyl-CoA + CO2 + NADH + H+ (R00705, EC 1.2.1.18, 1.2.1.27). Catalysed by malonate-semialdehyde dehydrogenase (acetylating) / methylmalonate-semialdehyde dehydrogenase: STEHIDRAFT_117229. Alternatively: 3-Oxopropanoate + CoA + NADP+ <=> Acetyl-CoA + CO2 + NADPH + H+ (R00706, EC 1.2.1.18). Catalysed by malonate-semialdehyde dehydrogenase (acetylating) / methylmalonate-semialdehyde dehydrogenase: STEHIDRAFT_117229.

Reaction sequence 5:
(1) Formaldehyde => Glycerone. D-Xylulose 5-phosphate + Formaldehyde <=> D-Glyceraldehyde 3-phosphate + Glycerone (R01440, EC 2.2.1.3). Catalysed by dihydroxyacetone synthase: STEHIDRAFT_149842.
(2) Glycerone => Glycerone phosphate. ATP + Glycerone <=> ADP + Glycerone phosphate (R01011, EC 2.7.1.29). Catalysed by triose/dihydroxyacetone kinase / FAD-AMP lyase (cyclizing): STEHIDRAFT_137393, STEHIDRAFT_139617, STEHIDRAFT_58915.
(3) Glycerone phosphate <=> D-Fructose 1,6-bisphosphate. Reaction R01068 (STEHIDRAFT_58340, STEHIDRAFT_131721, STEHIDRAFT_168130), as in step 4 of reaction sequence 2.
(4) D-Fructose 1,6-bisphosphate => D-Fructose 6-phosphate. D-Fructose 1,6-bisphosphate + H2O <=> D-Fructose 6-phosphate + Orthophosphate (R00762, EC 3.1.3.11). Catalysed by fructose-1,6-bisphosphatase I: STEHIDRAFT_74486.

Reaction sequence 6:
(1) Acetyl-CoA + Oxaloacetate <=> Citrate. Reaction R00351 (STEHIDRAFT_127912, STEHIDRAFT_166375, STEHIDRAFT_72555), as in step 1 of reaction sequence 3.
(2) Citrate => cis-Aconitate. Reaction R01325 (STEHIDRAFT_68582), as in step 2 of reaction sequence 3.
(3) cis-Aconitate => Isocitrate. Reaction R01900 (STEHIDRAFT_68582), as in step 2 of reaction sequence 3.
(4) Isocitrate => Glyoxylate. Isocitrate <=> Succinate + Glyoxylate (R00479, EC 4.1.3.1). Catalysed by isocitrate/methylisocitrate lyase: STEHIDRAFT_74721, STEHIDRAFT_86057.
(5) Acetyl-CoA + Glyoxylate <=> (S)-Malate. (S)-Malate + CoA <=> Acetyl-CoA + H2O + Glyoxylate (R00472, EC 2.3.3.9). Catalysed by malate synthase: STEHIDRAFT_149177.
(6) (S)-Malate <=> Oxaloacetate. Reaction R00342 (STEHIDRAFT_61502, STEHIDRAFT_80780), as in step 10 of reaction sequence 3.

Reaction sequence 7:
(1) Glycine + Lipoylprotein <=> [Protein]-S8-aminomethyldihydrolipoyllysine + CO2 (R03425, EC 1.4.4.2). Catalysed by glycine cleavage system P protein (glycine dehydrogenase): STEHIDRAFT_117285.
(2) [Protein]-S8-aminomethyldihydrolipoyllysine + Tetrahydrofolate <=> Dihydrolipoylprotein + 5,10-Methylenetetrahydrofolate + Ammonia (R04125, EC 2.1.2.10). Catalysed by glycine cleavage system T protein (aminomethyltransferase): STEHIDRAFT_151016.
(3) Dihydrolipoylprotein => Lipoylprotein. Dihydrolipoylprotein + NAD+ <=> Lipoylprotein + NADH + H+ (R03815, EC 1.8.1.4). Catalysed by dihydrolipoyl dehydrogenase: STEHIDRAFT_87609.
(4) From the substrate of step 2: Glycine + Tetrahydrofolate => Ammonia + 5,10-Methylenetetrahydrofolate. Glycine + Tetrahydrofolate + NAD+ <=> 5,10-Methylenetetrahydrofolate + Ammonia + CO2 + NADH + H+ (R01221, EC 1.4.1.27). Catalysed by glycine cleavage system P protein (glycine dehydrogenase): STEHIDRAFT_117285; dihydrolipoyl dehydrogenase: STEHIDRAFT_87609; glycine cleavage system T protein (aminomethyltransferase): STEHIDRAFT_151016; glycine cleavage system H protein: STEHIDRAFT_165153.

Reaction sequence 8 (genes listed for only part of it):
(1) D-Ribulose 1,5-bisphosphate => 2-Phosphoglycolate + 3-Phospho-D-glycerate. Reaction R03140. No gene is listed for this step.
(2) 2-Phosphoglycolate => Glycolate. Reaction R01334. No gene is listed for this step.
(3) Glycolate + Oxygen => Glyoxylate + Hydrogen peroxide. Reaction R00475. No gene is listed for this step.
(4) Hydrogen peroxide => Oxygen. 2 Hydrogen peroxide <=> Oxygen + 2 H2O (R00009, EC 1.11.1.6). Catalysed by catalase: STEHIDRAFT_101736, STEHIDRAFT_148665, STEHIDRAFT_80711.
(5) From the product of step 3: Glyoxylate + L-Glutamate => 2-Oxoglutarate + Glycine. Glycine + 2-Oxoglutarate <=> Glyoxylate + L-Glutamate (R00372, EC 2.6.1.44). Catalysed by alanine-glyoxylate transaminase / serine-glyoxylate transaminase / serine-pyruvate transaminase: STEHIDRAFT_126002.
- Alternative to step 5: Glyoxylate => Glycine. L-Alanine + Glyoxylate <=> Pyruvate + Glycine (R00369, EC 2.6.1.44). Catalysed by alanine-glyoxylate transaminase / serine-glyoxylate transaminase / serine-pyruvate transaminase: STEHIDRAFT_126002.
(6) Glycine => L-Serine. 5,10-Methylenetetrahydrofolate + Glycine + H2O <=> Tetrahydrofolate + L-Serine (R00945, EC 2.1.2.1). Catalysed by glycine hydroxymethyltransferase: STEHIDRAFT_171606.
(7) L-Serine + Glyoxylate <=> Hydroxypyruvate + Glycine (R00588, EC 2.6.1.45). Catalysed by alanine-glyoxylate transaminase / serine-glyoxylate transaminase / serine-pyruvate transaminase: STEHIDRAFT_126002.
(8) Hydroxypyruvate => D-Glycerate. Reaction R01388 or R01392. No gene is listed for this step.
(9) D-Glycerate => 3-Phospho-D-glycerate. ATP + D-Glycerate <=> ADP + 3-Phospho-D-glycerate (R01514, EC 2.7.1.31). Catalysed by D-glycerate 3-kinase: STEHIDRAFT_100010.
(10) From the product of step 7: Glycine => Ammonia. Reaction R01221 (STEHIDRAFT_117285, STEHIDRAFT_87609, STEHIDRAFT_151016, STEHIDRAFT_165153), as in step 4 of reaction sequence 7.

Reaction sequence 9 (genes listed for only part of it):
(1) Phosphoenolpyruvate => Oxaloacetate. Reaction R00345. No gene is listed for this step.
(2) Oxaloacetate <=> L-Aspartate. L-Aspartate + 2-Oxoglutarate <=> Oxaloacetate + L-Glutamate (R00355, EC 2.6.1.1). Catalysed by aspartate aminotransferase, cytoplasmic: STEHIDRAFT_166411; aspartate aminotransferase, mitochondrial: STEHIDRAFT_88821.
(3) L-Aspartate <=> Oxaloacetate. Reaction R00355 (STEHIDRAFT_166411, STEHIDRAFT_88821), as in step 2 of reaction sequence 9.
(4) Oxaloacetate <=> (S)-Malate. Reaction R00342 (STEHIDRAFT_61502, STEHIDRAFT_80780), as in step 10 of reaction sequence 3.
(5) (S)-Malate <=> Pyruvate. (S)-Malate + NAD+ <=> Pyruvate + CO2 + NADH + H+ (R00214, EC 1.1.1.38). Catalysed by malate dehydrogenase (oxaloacetate-decarboxylating): STEHIDRAFT_62823.
(6) Pyruvate <=> L-Alanine. L-Alanine + 2-Oxoglutarate <=> Pyruvate + L-Glutamate (R00258, EC 2.6.1.2). Catalysed by alanine transaminase: STEHIDRAFT_55874.
(7) L-Alanine <=> Pyruvate. Reaction R00258 (STEHIDRAFT_55874), as in step 6 of reaction sequence 9.
(8) Pyruvate => Phosphoenolpyruvate. Reaction R00206. No gene is listed for this step.

Reaction sequence 10 (genes listed for only part of it):
(1) 3-Phospho-D-glycerate => 3-Phosphonooxypyruvate. 3-Phospho-D-glycerate + NAD+ <=> 3-Phosphonooxypyruvate + NADH + H+ (R01513, EC 1.1.1.95). Catalysed by D-3-phosphoglycerate dehydrogenase / 2-oxoglutarate reductase: STEHIDRAFT_48025.
(2) 3-Phosphonooxypyruvate => O-Phospho-L-serine. O-Phospho-L-serine + 2-Oxoglutarate <=> 3-Phosphonooxypyruvate + L-Glutamate (R04173, EC 2.6.1.52). Catalysed by phosphoserine aminotransferase: STEHIDRAFT_92510.
(3) O-Phospho-L-serine => L-Serine. Reaction R00582. No gene is listed for this step.

Further reactions:
- Crotonoyl-CoA <=> (S)-3-Hydroxybutanoyl-CoA. (S)-3-Hydroxybutanoyl-CoA <=> Crotonoyl-CoA + H2O (R03026, EC 4.2.1.17). Catalysed by enoyl-CoA hydratase: STEHIDRAFT_135564.
- Acetoacetyl-CoA <=> Acetyl-CoA. 2 Acetyl-CoA <=> CoA + Acetoacetyl-CoA (R00238, EC 2.3.1.9). Catalysed by acetyl-CoA C-acetyltransferase: STEHIDRAFT_120469.
- D-Erythrose 4-phosphate + Glycerone phosphate => Sedoheptulose 1,7-bisphosphate. Sedoheptulose 1,7-bisphosphate <=> Glycerone phosphate + D-Erythrose 4-phosphate (R01829, EC 4.1.2.13). Catalysed by fructose-bisphosphate aldolase, class I: STEHIDRAFT_58340; fructose-bisphosphate aldolase, class II: STEHIDRAFT_131721, STEHIDRAFT_168130.
- Pyruvate => Oxaloacetate. ATP + Pyruvate + HCO3- <=> ADP + Orthophosphate + Oxaloacetate (R00344, EC 6.4.1.1). Catalysed by pyruvate carboxylase: STEHIDRAFT_105623.
- Acetate <=> Acetyl phosphate. ATP + Acetate <=> ADP + Acetyl phosphate (R00315, EC 2.7.2.1). Catalysed by acetate kinase: STEHIDRAFT_127899.
- Acetate => Acetyl-CoA. ATP + Acetate + CoA <=> AMP + Diphosphate + Acetyl-CoA (R00235, EC 6.2.1.1). Catalysed by acetyl-CoA synthetase: STEHIDRAFT_78016.
- Oxaloacetate => Phosphoenolpyruvate. ATP + Oxaloacetate <=> ADP + Phosphoenolpyruvate + CO2 (R00341, EC 4.1.1.49). Catalysed by phosphoenolpyruvate carboxykinase (ATP): STEHIDRAFT_141321.
- (S)-Malate <=> Pyruvate + CO2. (S)-Malate + NADP+ <=> Pyruvate + CO2 + NADPH + H+ (R00216, EC 1.1.1.40). Catalysed by malate dehydrogenase (oxaloacetate-decarboxylating)(NADP+): STEHIDRAFT_66625, STEHIDRAFT_71047.
- O-Acetyl-L-serine + Hydrogen sulfide => L-Cysteine. O-Acetyl-L-serine + Hydrogen sulfide <=> L-Cysteine + Acetate (R00897, EC 2.5.1.47). Catalysed by cysteine synthase: STEHIDRAFT_102267, STEHIDRAFT_84109; O-acetylhomoserine/O-acetylserine sulfhydrylase: STEHIDRAFT_147140, STEHIDRAFT_169784.
- D-Ribose 5-phosphate <=> 5-Phospho-alpha-D-ribose 1-diphosphate. ATP + D-Ribose 5-phosphate <=> AMP + 5-Phospho-alpha-D-ribose 1-diphosphate (R01049, EC 2.7.6.1). Catalysed by ribose-phosphate pyrophosphokinase: STEHIDRAFT_124530, STEHIDRAFT_63421.
- 2-Methylcitrate => (Z)-But-2-ene-1,2,3-tricarboxylate. 2-Methylcitrate <=> (Z)-But-2-ene-1,2,3-tricarboxylate + H2O (R04424, EC 4.2.1.79). Catalysed by 2-methylcitrate dehydratase: STEHIDRAFT_102563.
- Pyruvate => Acetyl-CoA. Pyruvate + CoA + NAD+ <=> Acetyl-CoA + CO2 + NADH + H+ (R00209, EC 1.2.1.104). Catalysed by pyruvate dehydrogenase E1 component subunit alpha: STEHIDRAFT_91950; pyruvate dehydrogenase E1 component subunit beta: STEHIDRAFT_54086; dihydrolipoyl dehydrogenase: STEHIDRAFT_87609.
- Butanoyl-CoA => Crotonoyl-CoA. Butanoyl-CoA + FAD <=> FADH2 + Crotonoyl-CoA (R01175, EC 1.3.3.6). Catalysed by acyl-CoA oxidase: STEHIDRAFT_100248, STEHIDRAFT_100254, STEHIDRAFT_122247, STEHIDRAFT_128390, STEHIDRAFT_61123.
- (S)-3-Hydroxybutanoyl-CoA <=> Acetoacetyl-CoA. (S)-3-Hydroxybutanoyl-CoA + NADP+ <=> Acetoacetyl-CoA + NADPH + H+ (R01976, EC 1.1.1.157). Catalysed by 3-hydroxybutyryl-CoA dehydrogenase: STEHIDRAFT_142638.
- 2-Oxoglutarate => Succinyl-CoA. 2-Oxoglutarate + CoA + NAD+ <=> Succinyl-CoA + CO2 + NADH + H+ (R08549, EC 1.2.1.105). Catalysed by 2-oxoglutarate dehydrogenase E1 component: STEHIDRAFT_168902; dihydrolipoyl dehydrogenase: STEHIDRAFT_87609; 2-oxoglutarate dehydrogenase E2 component (dihydrolipoamide succinyltransferase): STEHIDRAFT_109302.
- alpha-D-Glucose 6-phosphate <=> beta-D-Fructose 6-phosphate (R02740, EC 5.3.1.9). Catalysed by glucose-6-phosphate isomerase: STEHIDRAFT_121211.
- L-Serine => Ammonia + Pyruvate. L-Serine <=> Pyruvate + Ammonia (R00220, EC 4.3.1.17, 4.3.1.19). Catalysed by threonine dehydratase: STEHIDRAFT_148528, STEHIDRAFT_86620; L-serine/L-threonine ammonia-lyase: STEHIDRAFT_88960, STEHIDRAFT_93502.
- Formate => CO2. Formate + NAD+ <=> H+ + CO2 + NADH (R00519, EC 1.17.1.9). Catalysed by formate dehydrogenase: STEHIDRAFT_150221, STEHIDRAFT_81660.
- D-Gluconic acid => 6-Phospho-D-gluconate. ATP + D-Gluconic acid <=> ADP + 6-Phospho-D-gluconate (R01737, EC 2.7.1.12). Catalysed by gluconokinase: STEHIDRAFT_62058.
- Formaldehyde => Formate. S-Formylglutathione + H2O <=> Formate + Glutathione (R00527, EC 3.1.2.12). Catalysed by S-formylglutathione hydrolase: STEHIDRAFT_89624.
- Formaldehyde => Formate. S-(Hydroxymethyl)glutathione + NAD+ <=> S-Formylglutathione + NADH + H+ (R06983, EC 1.1.1.284). Catalysed by S-(hydroxymethyl)glutathione dehydrogenase / alcohol dehydrogenase: STEHIDRAFT_122487.
- Methanol => Formaldehyde. Methanol + Oxygen <=> Formaldehyde + Hydrogen peroxide (R00608, EC 1.1.3.13). Catalysed by alcohol oxidase: STEHIDRAFT_120848, STEHIDRAFT_138413, STEHIDRAFT_138938, STEHIDRAFT_155230, STEHIDRAFT_162979, STEHIDRAFT_60502, STEHIDRAFT_68504.
- Formamide => Formate + Ammonia. Formamide + H2O <=> Formate + Ammonia (R00524, EC 3.5.1.49). Catalysed by formamidase: STEHIDRAFT_49026.
- D-Glucono-1,5-lactone => D-Gluconic acid. D-Glucono-1,5-lactone + H2O <=> D-Gluconic acid (R01519, EC 3.1.1.17). Catalysed by gluconolactonase: STEHIDRAFT_138260, STEHIDRAFT_45584.

Name of this pathway: Carbon metabolism - Stereum hirsutum
KEGG pathway shs01200
Class: Pathway map

Carbon metabolism is the most basic aspect of life. This map presents an overall view of central carbon metabolism, where the number of carbons is shown for each compound denoted by a circle, excluding a cofactor (CoA, CoM, THF, or THMPT) that is replaced by an asterisk. The map contains carbon utilization pathways of glycolysis (map00010), pentose phosphate pathway (map00030), and citrate cycle (map00020), and six known carbon fixation pathways (map00710 and map00720) as well as some pathways of methane metabolism (map00680). The six carbon fixation pathways are: (1) reductive pentose phosphate cycle (Calvin cycle) in plants and cyanobacteria that perform oxygenic photosynthesis, (2) reductive citrate cycle in photosynthetic green sulfur bacteria and some chemolithoautotrophs, (3) 3-hydroxypropionate bi-cycle in photosynthetic green nonsulfur bacteria, two variants of 4-hydroxybutyrate pathways in Crenarchaeota called (4) hydroxypropionate-hydroxybutyrate cycle and (5) dicarboxylate-hydroxybutyrate cycle, and (6) reductive acetyl-CoA pathway in methanogenic bacteria.

Modules complete in this genome:
- Formaldehyde assimilation, xylulose monophosphate pathway (M00344)
- Citrate cycle, first carbon oxidation, oxaloacetate => 2-oxoglutarate (M00010)
- Citrate cycle, second carbon oxidation, 2-oxoglutarate => oxaloacetate (M00011)
- Glyoxylate cycle (M00012)
- Glycolysis, core module involving three-carbon compounds (M00002)
- Pentose phosphate pathway (Pentose phosphate cycle) (M00004)
- PRPP biosynthesis, ribose-5P => PRPP (M00005)
- Pentose phosphate pathway, oxidative phase, glucose-6P => ribulose-5P (M00006)
- Glycolysis (Embden-Meyerhof pathway), glucose => pyruvate (M00001)
- Pentose phosphate pathway, non-oxidative phase, fructose-6P => ribose-5P (M00007)
- Citrate cycle (TCA cycle, Krebs cycle) (M00009)
- Malonate semialdehyde pathway, propanoyl-CoA => acetyl-CoA (M00013)
- Glycine cleavage system (M00621)
